mbry_add_from_modelseed_222 (xinlia/BuildGEM): Sphingolipid metabolism
Organism: Methylocystis bryophila
4 reactions.
The model file names no subsystems; reactions are grouped by the subsystem or pathway that their identifiers have in BiGG, VMH, KEGG or MetaCyc, so a group may be only a fragment of its pathway.

- Dihydroceramide + O2 + AH2 → Ceramide + 2 H2O + A in the cytosol. rxn07109 (EC 1.14.-.-), no gene assigned.
- UDP-glucose + Ceramide → Glucocerebroside + UDP in the cytosol. UDPglucose:N-acylsphingosine D-glucosyltransferase (EC 2.4.1.80), no gene assigned.
- NADPH + O2 + H+ + Dihydroceramide → Ceramide II + H2O + NADP in the cytosol. Dihydroceramide, NADPH: oxygen oxidoreductase (4-hydroxylating), no gene assigned.
- Sphinganine + NADPH + O2 + H+ → Phytosphingosine + H2O + NADP in the cytosol. Sphinganine, NADPH: oxygen oxidoreductase (4-hydroxylating) (EC 1.14.-.-, 1.14.13.169), no gene assigned.